blankName (saracardoso/Metabolic_Models): Fatty acid biosynthesis
Organism: Homo sapiens
62 reactions and 22 genes.

reaction | equation | compartment | EC | gene rule | PMID
MAR00709 | H2O + palmitoyl-CoA → CoA + H+ + palmitate | peroxisome | 3.1.2.2, 3.1.2.22 | ACOT7 or ACOT2 or PPT1 or BAAT or ACOT4 or ACOT1 or ACOT6 or PPT2 or EGFL8 | 10092594, 6151837 Closed in the default model.
MAR02172 | dodecanoyl-[ACP] + H2O → [ACP] + H+ + lauric acid | cytosol | 3.1.2.14, 3.1.2.21 | OLAH or FASN | - Closed in the default model.
MAR02150 | [ACP] + acetyl-CoA → acetyl-[ACP] + CoA | cytosol | 2.3.1.85 | FASN | 11750882, 4452359, 6137188, 7567999, 7834997, 8962082
MAR02151 | [ACP] + malonyl-CoA → CoA + malonyl-[ACP] | cytosol | 2.3.1.85, 2.3.1.39 | MCAT or FASN | 11750882, 12882974, 4452359, 6137188, 7567999, 7834997, 8962082
MAR02322: 3-Oxoacyl-Acp Synthase, Mitochondrial Polyunsaturated Fatty Acid Biosynthesis | H+ + hexadecanoyl-[ACP] + malonyl-[ACP] → [ACP] + CO2 + 3-Oxostearoyl-ACP | cytosol | 2.3.1.85 | OXSM | 11750882, 4452359, 6137188, 7567999, 7834997, 8962082
MAR02323: Fatty Acid Synthase Polyunsaturated Fatty Acid Biosynthesis | H+ + NADPH + 3-Oxostearoyl-ACP → NADP+ + 3-Hydroxystearoyl-ACP | cytosol | 2.3.1.85 | FASN | 11750882, 4452359, 6137188, 7567999, 7834997, 8962082
MAR02325: Fatty Acid Synthase Polyunsaturated Fatty Acid Biosynthesis | 3-Hydroxystearoyl-ACP → H2O + (2E)-Octadecenoyl-ACP | cytosol | 2.3.1.85 | FASN | 7567999
MAR02327: Fatty Acid Synthase Polyunsaturated Fatty Acid Biosynthesis | H+ + NADPH + (2E)-Octadecenoyl-ACP → NADP+ + Stearoyl-ACP | cytosol | 2.3.1.85 | FASN | 7567999
MAR02329: Oleoyl-Acp Hydrolase | H2O + Stearoyl-ACP → [ACP] + H+ + stearate | cytosol | 2.3.1.85 | OLAH | 7567999
MAR02177 | H2O + tetradecanoyl-[ACP] → [ACP] + H+ + myristic acid | cytosol | 3.1.2.14, 2.3.1.85 | OLAH or FASN | - Closed in the default model.
MAR02182 | H2O + hexadecanoyl-[ACP] → [ACP] + H+ + palmitate | cytosol | 3.1.2.14, 2.3.1.85 | OLAH or FASN | 7567999 Closed in the default model.
MAR11305: Fas180 | 3 H+ + malonyl-CoA + 2 NADPH + palmitate → CO2 + CoA + H2O + 2 NADP+ + stearate | cytosol | 2.7.1.91 | - | 22041191 Closed in the default model.
MAR02248 | H2O + tridecanoyl-[ACP] → [ACP] + H+ + tridecylic acid | cytosol | 3.1.2.14, 2.3.1.85 | OLAH or FASN | - Closed in the default model.
MAR02253 | H2O + pentadecanoyl-[ACP] → [ACP] + H+ + pentadecylic acid | cytosol | 3.1.2.14, 2.3.1.85 | OLAH or FASN | -
MAR02258 | H2O + heptadecanoyl-[ACP] → [ACP] + H+ + margaric acid | cytosol | 3.1.2.14, 2.3.1.85 | OLAH or FASN | -
MAR00145: Fatty Acyl Coenzyme A Desaturase (N-C18:2CoA -> N-C18:3CoA) | H+ + linolenoyl-CoA + NADH + O2 → (6Z,9Z,12Z,15Z)-octadecatetraenoyl-CoA + 2 H2O + NAD+ | cytosol | 1.14.19.1 | FADS2 | - Closed in the default model.
MAR00745: Fatty-Acyl Coenzyme A Elongation (N-C20:4CoA) | (6Z,9Z,12Z,15Z)-octadecatetraenoyl-CoA + 5 H+ + malonyl-CoA + 4 NADPH + O2 → (8Z,11Z,14Z,17Z)-eicosatetraenoyl-CoA + CO2 + CoA + 3 H2O + 4 NADP+ | cytosol | 2.3.1.86 | ELOVL5 or ELOVL4 or ELOVL6 or ELOVL2 | 11138005, 15189125 Closed in the default model.
MAR00186: Fatty Acyl Coenzyme A Desaturase (N-C20:4CoA -> N-C20:5CoA) | (8Z,11Z,14Z,17Z)-eicosatetraenoyl-CoA + H+ + NADH + O2 → (5Z,8Z,11Z,14Z,17Z)-eicosapentaenoyl-CoA + 2 H2O + NAD+ | cytosol | 1.14.19.1 | FADS1 | - Closed in the default model.
MAR00749: Fatty-Acyl Coenzyme A Elongation (N-C20:5CoA) | (5Z,8Z,11Z,14Z,17Z)-eicosapentaenoyl-CoA + 5 H+ + malonyl-CoA + 4 NADPH + O2 → (7Z,10Z,13Z,16Z,19Z)-docosapentaenoyl-CoA + CO2 + CoA + 3 H2O + 4 NADP+ | cytosol | 2.3.1.86 | ELOVL5 or ELOVL4 or ELOVL6 or ELOVL2 | 11138005, 15189125 Closed in the default model.
MAR00152: Fatty Acyl Coenzyme A Desaturase (N-C18:2CoA -> N-C18:3CoA) | H+ + linoleoyl-CoA + NADH + O2 → gamma-linolenoyl-CoA + 2 H2O + NAD+ | cytosol | 1.14.99.25 | FADS2 or FADS1 | -
MAR00743: Fatty-Acyl Coenzyme A Elongation (N-C18:3CoA) | gamma-linolenoyl-CoA + 5 H+ + malonyl-CoA + 4 NADPH + O2 → CO2 + CoA + dihomo-gamma-linolenoyl-CoA + 3 H2O + 4 NADP+ | cytosol | 2.3.1.86 | ELOVL5 or ELOVL4 or ELOVL6 or ELOVL2 | 11138005, 15189125 Closed in the default model.
MAR00181: Fatty Acyl Coenzyme A Desaturase (N-C20:3CoA -> N-C20:4CoA) | dihomo-gamma-linolenoyl-CoA + H+ + NADH + O2 → arachidonyl-CoA + 2 H2O + NAD+ | cytosol | 1.14.19.1 | FADS1 | - Closed in the default model.
MAR00747: Fatty-Acyl Coenzyme A Elongation (N-C20:4CoA) | arachidonyl-CoA + 5 H+ + malonyl-CoA + 4 NADPH + O2 → (7Z,10Z,13Z,16Z)-docosatetraenoyl-CoA + CO2 + CoA + 3 H2O + 4 NADP+ | cytosol | 2.3.1.86 | ELOVL5 or ELOVL4 or ELOVL6 or ELOVL2 | 11138005, 15189125 Closed in the default model.
MAR00205: Fatty Acyl Coenzyme A Desaturase (N-C22:4CoA -> N-C22:5CoA) | H+ + NADH + O2 + (7Z,10Z,13Z,16Z)-docosatetraenoyl-CoA → (4Z,7Z,10Z,13Z,16Z)-docosapentaenoyl-CoA + 2 H2O + NAD+ | peroxisome | 1.14.19.1 | - | -
MAR00218: Fatty Acyl Coenzyme A Desaturase (N-C22:5CoA -> N-C22:6CoA) | H+ + NADH + O2 + (7Z,10Z,13Z,16Z,19Z)-docosapentaenoyl-CoA → (4Z,7Z,10Z,13Z,16Z,19Z)-docosahexaenoyl-CoA + 2 H2O + NAD+ | peroxisome | 1.14.19.1 | - | -
MAR01036: Fatty Acyl Coenzyme A Synthase (N-C8:0CoA), Lumped Reaction | acetyl-CoA + 9 H+ + 3 malonyl-CoA + 6 NADPH → 3 CO2 + 3 CoA + 3 H2O + 6 NADP+ + octanoyl-CoA | cytosol | 2.3.1.86 | FASN | 11756679, 15507492, 2669958
MAR01012: Fatty Acyl Coenzyme A Synthase (N-C10:0CoA) | 3 H+ + malonyl-CoA + 2 NADPH + octanoyl-CoA → CO2 + CoA + decanoyl-CoA + H2O + 2 NADP+ | cytosol | 2.3.1.86 | - | 11756679, 15507492, 2669958 Closed in the default model.
MAR01019: Fatty-Acyl Coenzyme A Synthase (N-C12:0CoA) | decanoyl-CoA + 3 H+ + malonyl-CoA + 2 NADPH → CO2 + CoA + H2O + lauroyl-CoA + 2 NADP+ | cytosol | 2.3.1.86 | - | 11756679, 15507492 Closed in the default model.
MAR01024: Fatty-Acyl Coenzyme A Synthase (N-C14:0CoA) | 3 H+ + lauroyl-CoA + malonyl-CoA + 2 NADPH → CO2 + CoA + H2O + myristoyl-CoA + 2 NADP+ | cytosol | 2.3.1.86 | - | 11756679, 15507492, 2669958
MAR01031: Fatty-Acyl Coenzyme A Synthase (N-C16:0CoA) | 3 H+ + malonyl-CoA + myristoyl-CoA + 2 NADPH → CO2 + CoA + H2O + 2 NADP+ + palmitoyl-CoA | cytosol | 2.3.1.86 | - | 11756679, 15507492, 2669958 Closed in the default model.
MAR00144: Palmitoyl Coenzyme A Desaturase (N-C16:0CoA -> N-C16:1CoA) | H+ + NADH + O2 + palmitoyl-CoA → 2 H2O + NAD+ + palmitoleoyl-CoA | cytosol | 1.14.19.1 | SCD | 14967823
MAR03618: RE3241C | H+ + malonyl-CoA + palmitoleoyl-CoA → CO2 + CoA + 3-Oxo-Cis-9-Octadecenoyl Coenzyme A | cytosol | 2.3.1.16 | ELOVL5 or ELOVL4 or ELOVL6 or ELOVL2 | 10970790 Closed in the default model.
MAR03620: RE3242C | H+ + NADPH + 3-Oxo-Cis-9-Octadecenoyl Coenzyme A → NADP+ + 3(S)-Hydroxy-Cis-9-Octadecenoyl Coenzyme A | cytosol | 2.3.1.16 | - | 10970790 Closed in the default model.
MAR03623: RE3243C | 3(S)-Hydroxy-Cis-9-Octadecenoyl Coenzyme A → H2O + Trans,Cis-2,9-Octadecadienoyl Coenzyme A | cytosol | 4.2.1.17 | - | 10970790, 11567032, 2114179 Closed in the default model.
MAR03745: RE3244C | H+ + NADPH + Trans,Cis-2,9-Octadecadienoyl Coenzyme A → NADP+ + oleoyl-CoA | cytosol | 5.1.99.4 | - | 10970790 Closed in the default model.
MAR00149: Fatty Acyl Coenzyme A Desaturase (N-C18:1CoA -> N-C18:2CoA) | H+ + NADH + O2 + oleoyl-CoA → (6Z,9Z)-octadecadienoyl-CoA + 2 H2O + NAD+ | cytosol | 1.14.99.25 | FADS2 | - Closed in the default model.
MAR01032: Fatty-Acyl Coenzyme A Synthase (N-C18:0CoA) | 3 H+ + malonyl-CoA + 2 NADPH + palmitoyl-CoA → CO2 + CoA + H2O + 2 NADP+ + stearoyl-CoA | cytosol | 2.3.1.86 | - | 11756679, 15507492, 2669958 Closed in the default model.
MAR00146: Stearoyl Coenzyme A Desaturase (N-C18:0CoA -> N-C18:1CoA) | H+ + NADH + O2 + stearoyl-CoA → 2 H2O + NAD+ + oleoyl-CoA | cytosol | 1.14.19.1 | SCD | 14967823
MAR00147: Stearoyl Coenzyme A Desaturase (N-C18:0CoA -> N-C18:1CoA) | H+ + NADH + O2 + stearoyl-CoA → 2 H2O + NAD+ + 11-Octadecenoyl Coenzyme A | cytosol | 1.14.19.1 | SCD | 14967823
MAR00150: Fatty Acyl Coenzyme A Desaturase (N-C18:1CoA -> N-C18:2CoA) | H+ + NADH + O2 + 11-Octadecenoyl Coenzyme A → (6Z,9Z)-octadecadienoyl-CoA + 2 H2O + NAD+ | cytosol | 1.14.19.1 | FADS2 | - Closed in the default model.
MAR00148: Stearoyl Coenzyme A Desaturase (N-C18:0CoA -> N-C18:1CoA) | H+ + NADH + O2 + stearoyl-CoA → (2E)-octadecenoyl-CoA + 2 H2O + NAD+ | cytosol | 1.14.19.1 | SCD | 14967823
MAR00151: Fatty Acyl Coenzyme A Desaturase (N-C18:1CoA -> N-C18:2CoA) | (2E)-octadecenoyl-CoA + H+ + NADH + O2 → (6Z,9Z)-octadecadienoyl-CoA + 2 H2O + NAD+ | cytosol | 1.14.99.25 | FADS2 | -
MAR09938: Desaturation of Myristic Acid to 9-Tetradecenoic Acid | H+ + myristoyl-CoA + NADH + O2 → 2 H2O + NAD+ + Tetradecenoyl Coenzyme A (N-C14:1) | cytosol | 1.14.19.1 | FADS2 | - Closed in the default model.
MAR01471: B-Ketoacyl Synthetase (Palmitate, N-C16:0) | acetyl-CoA + 20 H+ + 7 malonyl-CoA + 14 NADPH → 7 CO2 + 8 CoA + 6 H2O + 14 NADP+ + palmitate | cytosol | 2.3.1.85 | - | 11756679, 15507492, 2669958 Closed in the default model.
MAR02185: (3R)-3-Hydroxytetradecanoyl-[Acyl-Carrier-Protein]:NADP+ Oxidoreductase Fatty Acid Biosynthesis | HMA + NADP+ → 3-oxotetradecanoyl-[ACP] + H+ + NADPH | cytosol | 2.3.1.85 | FASN | 11750882, 4452359, 6137188, 7567999, 7834997, 8962082
MAR02494: RE0569E | H+ + malonyl-CoA + eicosanoyl-CoA → CO2 + CoA + 3-oxodocosanoyl-CoA | extracellular | - | LOXL2 | 10479480 Closed in the default model.
MAR03619: RE3241R | H+ + malonyl-CoA + palmitoleoyl-CoA → CO2 + CoA + 3-Oxo-Cis-9-Octadecenoyl Coenzyme A | endoplasmic reticulum | 2.3.1.16 | ELOVL5 or ELOVL1 or ELOVL6 or ELOVL2 | 10970790 Closed in the default model.
MAR03621: RE3242R | H+ + NADPH + 3-Oxo-Cis-9-Octadecenoyl Coenzyme A → NADP+ + 3(S)-Hydroxy-Cis-9-Octadecenoyl Coenzyme A | endoplasmic reticulum | 4.2.1.17 | ELOVL1 | 10970790 Closed in the default model.
MAR03624: RE3243R | 3(S)-Hydroxy-Cis-9-Octadecenoyl Coenzyme A → H2O + Trans,Cis-2,9-Octadecadienoyl Coenzyme A | endoplasmic reticulum | 4.2.1.17 | ELOVL1 | 10970790, 11567032, 2114179 Closed in the default model.
MAR03749: RE3244R | H+ + NADPH + Trans,Cis-2,9-Octadecadienoyl Coenzyme A → NADP+ + oleoyl-CoA | endoplasmic reticulum | - | ELOVL1 | 10970790 Closed in the default model.
MAR03604: RE3224R | H+ + malonyl-CoA + oleoyl-CoA → CO2 + CoA + 3-oxo-11-cis-eicosenoyl-CoA | endoplasmic reticulum | - | ELOVL5 or ELOVL1 or ELOVL6 or ELOVL2 | 10970790 Closed in the default model.
MAR03607: RE3227R | H+ + NADPH + 3-oxo-11-cis-eicosenoyl-CoA → NADP+ + 3(S)-hydroxy-11-cis-eicosenoyl-CoA | endoplasmic reticulum | - | ELOVL1 | 10970790 Closed in the default model.
MAR03608: RE3228R | 3(S)-hydroxy-11-cis-eicosenoyl-CoA → H2O + trans,cis-2,11-eicosadienoyl-CoA | endoplasmic reticulum | - | ELOVL1 | 10970790 Closed in the default model.
MAR03609: RE3229R | H+ + NADPH + trans,cis-2,11-eicosadienoyl-CoA → (11Z)-eicosenoyl-CoA + NADP+ | endoplasmic reticulum | - | ELOVL1 | 10970790 Closed in the default model.
MAR03605: RE3225R | (11Z)-eicosenoyl-CoA + H+ + malonyl-CoA → CO2 + CoA + 3-oxo-13cis-docosenoyl-CoA | endoplasmic reticulum | - | ELOVL5 or ELOVL1 or ELOVL6 or ELOVL2 | 10970790 Closed in the default model.
MAR03610: RE3230R | H+ + NADPH + 3-oxo-13cis-docosenoyl-CoA → NADP+ + 3(S)-hydroxy-13-cis-docosenoyl-CoA | endoplasmic reticulum | - | ELOVL1 | 10970790 Closed in the default model.
MAR03611: RE3231R | 3(S)-hydroxy-13-cis-docosenoyl-CoA → H2O + trans,cis-2,13-docosadienoyl-CoA | endoplasmic reticulum | - | ELOVL1 | 10970790 Closed in the default model.
MAR03612: RE3232R | H+ + NADPH + trans,cis-2,13-docosadienoyl-CoA → (13Z)-docosenoyl-CoA + NADP+ | endoplasmic reticulum | - | ELOVL1 | 10970790 Closed in the default model.
MAR03606: RE3226R | (13Z)-docosenoyl-CoA + H+ + malonyl-CoA → CO2 + CoA + 3-oxo-cis-15-tetracosaenoyl-CoA | endoplasmic reticulum | - | ELOVL5 or ELOVL1 or ELOVL6 or ELOVL2 | 10970790 Closed in the default model.
MAR03615: RE3234R | H+ + NADPH + 3-oxo-cis-15-tetracosaenoyl-CoA → NADP+ + 3(S)-hydroxy-cis-15-tetracosaenoyl-CoA | endoplasmic reticulum | 1.1.1.35 | ELOVL1 | 10970790 Closed in the default model.
MAR03616: RE3235R | 3(S)-hydroxy-cis-15-tetracosaenoyl-CoA → H2O + trans,cis-2,15-tetracosadienoyl-CoA | endoplasmic reticulum | 1.1.1.35 | ELOVL1 | 10970790 Closed in the default model.
MAR03617: RE3236R | H+ + NADPH + trans,cis-2,15-tetracosadienoyl-CoA → (15Z)-tetracosenoyl-CoA + NADP+ | endoplasmic reticulum | - | ELOVL1 | 10970790 Closed in the default model.

Genes: ACOT7, ACOT2, PPT1, BAAT, ACOT4, ACOT1, ACOT6, PPT2, EGFL8, FASN, MCAT, OLAH, SCD, FADS2, FADS1, ELOVL5, ELOVL4, ELOVL6, ELOVL2, OXSM, LOXL2, ELOVL1